Glycerophospholipid metabolism in Liquorilactobacillus capillatus DSM 19910
Subsystem of Lactobacillus capillatus DSM 19910 (Tjmoutinho/Lactobacillus), a genome-scale metabolic model of Liquorilactobacillus capillatus DSM 19910. It holds 10 reactions and 10 genes.
The model file names no subsystems; reactions are grouped by the subsystem or pathway that their identifiers have in BiGG, VMH, KEGG or MetaCyc, so a group may be only a fragment of its pathway.

reaction | equation | compartment | EC | gene rule | PMID
rxn00758_c: sn-Glycero-3-phosphocholine glycerophosphohydrolase | H2O + Glycerophosphocholine -> H+ + Glycerol-3-phosphate + Choline | cytosol | 3.1.4.2, 3.1.4.46 | 1423731_._3_._peg_._1138 or 1423731_._3_._peg_._1998 | -
rxn00612_c: sn-Glycerol-3-phosphate:NADP+ 2-oxidoreductase | NADP + Glycerol-3-phosphate <-> NADPH + H+ + Glycerone-phosphate | cytosol | 1.1.1.94 | 1423731_._3_._peg_._417 or 1423731_._3_._peg_._417 | -
rxn00611_c: sn-Glycerol-3-phosphate:NAD+ 2-oxidoreductase | NAD + Glycerol-3-phosphate <-> NADH + H+ + Glycerone-phosphate | cytosol | 1.1.1.8, 1.1.1.94 | 1423731_._3_._peg_._417 or 1423731_._3_._peg_._417 | -
rxn05919_c: Acyl-CoA:glycerone-phosphate O-acyltransferase | Glycerone-phosphate + Acyl-CoA <-> CoA + Acylglycerone phosphate | cytosol | 2.3.1.42 | 1423731_._3_._peg_._1724 or 1423731_._3_._peg_._1881 | -
rxn00616_c: sn-Glycerol-3-phosphate:(acceptor) 2-oxidoreductase | FAD + H+ + Glycerol-3-phosphate <-> Glycerone-phosphate + FADH2 | cytosol | 1.1.5.3, 1.1.99.5 | 1423731_._3_._peg_._2067 | -
rxn01073_c: sn-Glycero-3-phosphoethanolamine glycerophosphohydrolase | H2O + Glycerophosphoethanolamine <-> H+ + Glycerol-3-phosphate + Aminoethanol | cytosol | 3.1.4.2, 3.1.4.46 | 1423731_._3_._peg_._1138 or 1423731_._3_._peg_._1998 | -
rxn00621_c: CTP:sn-glycerol-3-phosphate cytidylyltransferase | CTP + Glycerol-3-phosphate <-> PPi + CDPglycerol | cytosol | 2.7.7.39 | 1423731_._3_._peg_._39 | -
rxn00539_c: ethanolamine ammonia-lyase (acetaldehyde-forming) | Aminoethanol <-> NH3 + Acetaldehyde | cytosol | 4.3.1.7 | 1423731_._3_._peg_._167 | -
rxn00751_c: ATP:choline phosphotransferase | ATP + Choline <-> ADP + H+ + Phosphocholine | cytosol | 2.7.1.32 | 1423731_._3_._peg_._456 | -
rxn01479_c: CTP:ethanolamine-phosphate cytidylyltransferase | CTP + Phosphoethanolamine <-> PPi + CDPethanolamine | cytosol | 2.7.7.14 | 1423731_._3_._peg_._216 | -